Pyruvate metabolism in an organism or community that the file does not name
Subsystem of SRR9206142.asm1 (Gibbons-Lab/2021_microbiome_course_data), a genome-scale metabolic model of an organism or community that the file does not name. It holds 21 reactions and 30 genes.
The model file names no subsystems; reactions are grouped by the subsystem or pathway that their identifiers have in BiGG, VMH, KEGG or MetaCyc, so a group may be only a fragment of its pathway.

1. AADb
   Acetate + ATP <=> Acetyl-adenylate + Diphosphate  (cytosol)
   Genes: k141_2347_136 or k141_2407_143

2. AADa
   Acetyl-adenylate + CoA <=> Acetyl-CoA + AMP  (cytosol)
   Genes: k141_2347_136 or k141_2407_143

3. Acetaldehyde dehydrogenase (acetylating), EC 1.2.1.10
   Acetaldehyde + CoA + NAD+ <=> Acetyl-CoA + H+ + NADH  (cytosol)
   Genes: k141_1356_64 or k141_2407_124 or k141_318_34

4. Phosphotransacetylase, EC 2.3.1.8
   Acetyl-CoA + Phosphate <=> Acetyl phosphate + CoA  (cytosol)
   Genes: k141_1664_28 or k141_1964_91

5. Acetate kinase, EC 2.7.2.1, 2.7.2.15
   Acetate + ATP <=> Acetyl phosphate + ADP  (cytosol)
   Genes: k141_1664_27 or k141_790_46

6. Succinyl-CoA:acetate CoA transferase, EC 2.8.3.18
   Acetate + Succinyl-CoA <=> Acetyl-CoA + Succinate  (cytosol)
   Genes: k141_2347_78

7. 2-alpha-Hydroxyethylthiamine diphosphate lipoamide
   Hydroxy ethyl Thiamin diphosphate + Lipoamide <=> S-Acetyldihydrolipoamide + Thiamine diphosphate  (cytosol)
   Genes: k141_1839_28

8. Acetyl-CoA synthetase, EC 6.2.1.1
   Acetate + ATP + CoA => Acetyl-CoA + AMP + Diphosphate  (cytosol)
   Genes: k141_2347_136 or k141_2407_143

9. Alcohol dehydrogenase (L-lactaldehyde), EC 1.1.1.21, 1.1.1.6, 1.1.1.78
   L-Lactaldehyde + NAD+ <=> H+ + Methylglyoxal + NADH  (cytosol)
   Genes: k141_2741_1

10. MLG
   Reduced glutathione + H+ + Methylglyoxal => S-lactoyl-glutathione  (cytosol)
   Genes: k141_1207_35

11. SLGH
   H2O + S-lactoyl-glutathione => Reduced glutathione + 2 H+ + D-Lactate  (cytosol)
   Genes: k141_1828_16

12. D-Lactaldehyde NAD+ oxidoreductase (glutathione-formylating)
   Reduced glutathione + D-Lactaldehyde + NAD+ <=> H+ + (R)-S-Lactoylglutathione + NADH  (cytosol)
   Genes: k141_318_12

13. D-lactate dehydrogenase, EC 1.1.1.28
   D-Lactate + NAD+ <=> H+ + NADH + Pyruvate  (cytosol)
   Genes: k141_1207_30

14. Pyruvate formate lyase, EC 2.3.1.54
   CoA + Pyruvate => Acetyl-CoA + Formate  (cytosol)
   Genes: k141_445_1 or k141_889_114 or (k141_445_1 and k141_938_54) or (k141_889_113 and k141_889_114)

15. Pyruvate flavodoxin oxidoreductase, EC 1.2.7.-, 1.2.7.1
   CoA + Flavodoxin (oxidized) - obsolete + H+ + Pyruvate => Acetyl-CoA + CO2 + Flavodoxin (reduced) - obsolete  (cytosol)
   Genes: k141_1207_237 or (k141_1207_237 and k141_2284_50)

16. Aldose reductase (acetol)
   Acetol cytosol + H+ + NADPH => (S)-Propane-1,2-diol + NADP+  (cytosol)
   Genes: k141_3068_35 or k141_318_34

17. Sodium transport out via ABC system, EC 3.6.3.15, 3.6.3.7
   ATP [cytosol] + H2O [cytosol] + Sodium [cytosol] => ADP [cytosol] + H+ [cytosol] + Sodium [extracellular space] + Phosphate [cytosol]
   Genes: k141_874_10 or (k141_2284_129 and k141_2284_130)

18. Oxaloacetate decarboxylase, EC 1.1.1.38, 1.1.1.40, 4.1.1.3
   H+ + Oxaloacetate => CO2 + Pyruvate  (cytosol)
   Genes: k141_1207_188 or k141_1964_91

19. Oxaloacetate decarboxylase sodium pump
   H+ [cytosol] + 2 Sodium [cytosol] + Oxaloacetate [cytosol] => CO2 [cytosol] + 2 Sodium [periplasm] + Pyruvate [cytosol]
   Genes: k141_1207_188

20. Alcohol dehydrogenase  reverse rxn  acetaldehyde   ethanol, EC 1.1.1.1, 1.1.1.71
   Acetaldehyde + H+ + NADH <=> Ethanol + NAD+  (cytosol)
   Genes: k141_1664_102 or k141_2407_124 or k141_318_12 or k141_914_97

21. Alcohol dehydrogenase (ethanol), EC 1.1.1.1, 1.1.1.71
   Ethanol + NAD+ <=> Acetaldehyde + H+ + NADH  (cytosol)
   Genes: k141_1356_64 or k141_1805_1 or k141_2407_124 or k141_318_12 or k141_318_34 or k141_914_97